Path2Models BMID000000141051: Steroid degradation
Organism: Burkholderia cenocepacia (strain MC0-3)
6 reactions and 2 genes.
The model assigns no subsystems; reactions are grouped by the KEGG pathway of their KEGG reaction, so a group may be only a fragment of its pathway. Arrows are two-way because the pipeline did not curate directions.

reaction | equation | compartment | EC | gene rule | PMID
4,5:9,10-diseco-3-hydroxy-5,9,17-trioxoandrosta-1(10),2-diene-4-oate hydrolase ( (2Z,4Z)-2-hydroxyhexa-2,4-dienoate-forming) | H2O + 3-Hydroxy-5,9,17-trioxo-4,5:9,10-disecoandrosta-1(10),2-dien-4-oate ⇌ H(+) + 2-Hydroxy-cis-hex-2,4-dienoate + 9,17-dioxo-1,2,3,4,10,19-hexanorandrostan-5-oate | intracellular | 3.7.1.17 | - | -
3,4-Dihydroxy-9,10-secoandrosta-1,3,5(10)-triene-9,17-dione:oxygen 4,5-oxidoreductase (decyclizing) | H(+) + 3-Hydroxy-5,9,17-trioxo-4,5:9,10-disecoandrosta-1(10),2-dien-4-oate ⇌ 3,4-dihydroxy-9,10-secoandrosta-1,3,5(10)-triene-9,17-dione + dioxygen | intracellular | 1.13.11.25 | - | -
3-hydroxy-9,10-secoandrosta-1,3,5(10)-triene-9,17-dione,FMNH2:oxygen oxidoreductase | H(+) + H2O + 3,4-dihydroxy-9,10-secoandrosta-1,3,5(10)-triene-9,17-dione + flavin mononucleotide ⇌ FMNH2 + dioxygen + 3-hydroxy-9,10-secoandrosta-1,3,5(10)-triene-9,17-dione | intracellular | 1.14.14.12 | - | -
R09885 | 3-hydroxy-9,10-secoandrosta-1,3,5(10)-triene-9,17-dione ⇌ 9alpha-hydroxyandrosta-1,4-diene-3,17-dione | intracellular | - | - | -
androsta-1,4-diene-3,17-dione,NADH:oxygen oxidoreductase (9alpha-hydroxylating) | H2O + 9alpha-hydroxyandrosta-1,4-diene-3,17-dione + NAD(+) ⇌ H(+) + NADH(2-) + androsta-1,4-diene-3,17-dione + dioxygen | intracellular | 1.14.13.142 | MetaCyc_GHD9_312_MONOMER | -
androstenedione:acceptor Delta1-oxidoreductase | androstenedione + an oxidized electron acceptor ⇌ AH2 + androsta-1,4-diene-3,17-dione | intracellular | 1.3.99.4 | MetaCyc_GHD9_6960_MONOMER | -